A KEGG organism pathway
Organism: Burkholderia mallei 2000031063 (Prokaryotes > Bacteria > Betaproteobacteria > Burkholderia)
Genes are placed on KEGG's reference pathway by orthology. The organism may not use every step.

Reactions
- 5-Oxopentanoate <=> Glutarate. 5-Oxopentanoate + NAD+ + H2O <=> Glutarate + NADH + H+ (R02401, EC 1.2.1.20). Catalysed by succinate-semialdehyde dehydrogenase / glutarate-semialdehyde dehydrogenase: gabD (DM57_08465).
- Glutarate => Glutaryl-CoA. Glutarate + Succinyl-CoA <=> Glutaryl-CoA + Succinate (R13035, EC 2.8.3.-). Catalysed by glutaryl-CoA transferase: DM57_2949.
- Glutaryl-CoA => Crotonoyl-CoA. Glutaryl-CoA + Electron-transferring flavoprotein <=> Crotonoyl-CoA + Reduced electron-transferring flavoprotein + CO2 (R02488, EC 1.3.8.6). Catalysed by glutaryl-CoA dehydrogenase: DM57_852.
- Crotonoyl-CoA => (S)-3-Hydroxybutanoyl-CoA. (S)-3-Hydroxybutanoyl-CoA <=> Crotonoyl-CoA + H2O (R03026, EC 4.2.1.17). Catalysed by enoyl-CoA hydratase: DM57_12795.
- Acetoacetyl-CoA => Acetyl-CoA. 2 Acetyl-CoA <=> CoA + Acetoacetyl-CoA (R00238, EC 2.3.1.9). Catalysed by acetyl-CoA C-acetyltransferase: DM57_2115, DM57_3086, DM57_3091.
- Delta1-Piperideine-2-carboxylate => L-Pipecolate. L-Pipecolate + NADP+ <=> Delta1-Piperideine-2-carboxylate + NADPH + H+ (R02203, EC 1.5.1.1, 1.5.1.21). Catalysed by delta1-piperideine-2-carboxylate reductase: DM57_08740; 1-piperideine-2-carboxylate/1-pyrroline-2-carboxylate reductase [NAD(P)H]: DM57_10585.
- L-2-Aminoadipate 6-semialdehyde <=> L-2-Aminoadipate (R13037). Catalysed by L-aminoadipate-semialdehyde dehydrogenase: DM57_11715.
- [Dihydrolipoyllysine-residue succinyltransferase] S-glutaryldihydrolipoyllysine => Glutaryl-CoA. Glutaryl-CoA + Enzyme N6-(dihydrolipoyl)lysine <=> CoA + [Dihydrolipoyllysine-residue succinyltransferase] S-glutaryldihydrolipoyllysine (R02571, EC 2.3.1.61). Catalysed by 2-oxoglutarate dehydrogenase E2 component (dihydrolipoamide succinyltransferase): DM57_160.
- Enzyme N6-(dihydrolipoyl)lysine => Enzyme N6-(lipoyl)lysine. Enzyme N6-(dihydrolipoyl)lysine + NAD+ <=> Enzyme N6-(lipoyl)lysine + NADH + H+ (R07618, EC 1.8.1.4). Catalysed by dihydrolipoyl dehydrogenase: DM57_06050, DM57_161, DM57_533.
- 5-Aminopentanal => 5-Aminopentanoate. 5-Aminopentanal + NAD+ + H2O <=> 5-Aminopentanoate + NADH + H+ (R12215, EC 1.2.1.19). Catalysed by aminobutyraldehyde dehydrogenase: DM57_08630.
- D-Lysine <=> 6-Amino-2-oxohexanoate. D-Lysine + 2-Oxo acid <=> 6-Amino-2-oxohexanoate + D-Amino acid (R02851, EC 2.6.1.21). Catalysed by D-alanine transaminase: DM57_2074.
- Delta1-Piperideine-2-carboxylate => L-Pipecolate. L-Pipecolate + NAD+ <=> Delta1-Piperideine-2-carboxylate + NADH + H+ (R02201, EC 1.5.1.1). Catalysed by 1-piperideine-2-carboxylate/1-pyrroline-2-carboxylate reductase [NAD(P)H]: DM57_10585.
- 4-Trimethylammoniobutanal => 4-Trimethylammoniobutanoate. 4-Trimethylammoniobutanal + NAD+ + H2O <=> 4-Trimethylammoniobutanoate + NADH + H+ (R03283, EC 1.2.1.3). Catalysed by aldehyde dehydrogenase (NAD+): DM57_2731, DM57_3101.

The pathway described above: Lysine degradation - Burkholderia mallei 2000031063
KEGG pathway bmai00310
Class: Metabolism > Amino acid metabolism
